Cardiolipin Biosynthesis CL(11:0/a-15:0/i-22:0/23:0) (SMP0260789)

Organism: Mus musculus
Category: Metabolite Pathway / Metabolic

Description
Cardiolipin (CL) is an important component of the inner mitochondrial membrane where it constitutes about 20% of the total lipid composition. It is essential for the optimal function of numerous enzymes that are involved in mitochondrial energy metabolism (Wikipedia). Cardiolipin biosynthesis occurs mainly in the mitochondria, but there also exists an alternative synthesis route for CDP-diacylglycerol that takes place in the endoplasmic reticulum. This second route may supplement this pathway. All membrane-localized enzymes are coloured dark green in the image. First, dihydroxyacetone phosphate (or glycerone phosphate) from glycolysis is used by the cytosolic enzyme glycerol-3-phosphate dehydrogenase [NAD(+)] to synthesize sn-glycerol 3-phosphate. Second, the mitochondrial outer membrane enzyme glycerol-3-phosphate acyltransferase esterifies an acyl-group to the sn-1 position of sn-glycerol 3-phosphate to form 1-acyl-sn-glycerol 3-phosphate (lysophosphatidic acid or LPA). Third, the enzyme 1-acyl-sn-glycerol-3-phosphate acyltransferase converts LPA into phosphatidic acid (PA or 1,2-diacyl-sn-glycerol 3-phosphate) by esterifying an acyl-group to the sn-2 position of the glycerol backbone. PA is then transferred to the inner mitochondrial membrane to continue cardiolipin synthesis. Fourth, magnesium-dependent phosphatidate cytidylyltransferase catalyzes the conversion of PA into CDP-diacylglycerol. Fifth, CDP-diacylglycerol--glycerol-3-phosphate 3-phosphatidyltransferase synthesizes phosphatidylglycerophosphate (PGP). Sixth, phosphatidylglycerophosphatase and protein-tyrosine phosphatase dephosphorylates PGP to form phosphatidylglycerol (PG). Last, cardiolipin synthase catalyzes the synthesis of cardiolipin by transferring a phosphatidyl group from a second CDP-diacylglycerol to PG. It requires a divalent metal cation cofactor.

Reactions among these elements
1. Dihydroxyacetone phosphate + NADH => Glycerol 3-phosphate + NAD; catalyst: Glycerol-3-phosphate dehydrogenase [NAD(+)], cytoplasmic (Gpd1)

Proteins
Glycerol-3-phosphate dehydrogenase [NAD(+)], cytoplasmic (Gpd1, P13707); Glycerol-3-phosphate dehydrogenase [NAD(+)], cytoplasmic (Gpd1, Q5DTS5); 1-Acyl-sn-glycerol-3-phosphate acyltransferase epsilon (Agpat5, Q9D1E8); 1-acyl-sn-glycerol-3-phosphate acyltransferase epsilon (Agpat5, Q8CGN6); Phosphatidate cytidylyltransferase 2 (Cds2, Q99L43); Phosphatidate cytidylyltransferase 2 (Cds2, Q6NSU1); CDP-diacylglycerol--glycerol-3-phosphate 3-phosphatidyltransferase, mitochondrial (Pgs1, Q8BHF7); CDP-diacylglycerol--glycerol-3-phosphate 3-phosphatidyltransferase, mitochondrial (Pgs1, Q8R4R7); Phosphatidylglycerophosphatase and protein-tyrosine phosphatase 1 (Ptpmt1, Q66GT5); Phosphatidylglycerophosphatase and protein-tyrosine phosphatase 1 (Ptpmt1, Q9D622); Glycerol-3-phosphate acyltransferase

Genes in the diagram
Gpam

Metabolites
Anteisopentadecanoyl-CoA; Coenzyme A; Cytidine monophosphate; Cytidine triphosphate; Dihydroxyacetone phosphate; Glycerol 3-phosphate; Hydrogen Ion; NAD; NADH; PG(16:0/16:0); Phosphate; Pyrophosphate; Undecanoyl-CoA; Water

References
PMID 3027100, PMID 3755721, PMID 3015943, PMID 1721057, PMID 16682971, PMID 16141072